BO (cumbof/muODE): 2-oxoglutarate decarboxylation to succinyl-CoA
Organism: an organism or community that the file does not name
9 reactions and 6 genes.

- Pyruvate + NAD + CoA -> CO2 + NADH + Acetyl-CoA in the cytosol. pyruvate:NAD+ 2-oxidoreductase (CoA-acetylating) (EC 1.2.1.104), encoded by CP012938_1_154 or CP012938_1_156 or CP012938_1_1851 or CP012938_1_3211. KEGG R00209; MetaNetX MNXR102425.
- NAD + Glycine + Tetrahydrofolate -> CO2 + NADH + NH3 + 5-10-Methylenetetrahydrofolate in the cytosol. glycine synthase (EC 1.4.4.2), encoded by CP012938_1_512. KEGG R01221; MetaNetX MNXR100330.
- NAD + Dihydrolipoamide <-> H+ + NADH + Lipoamide in the cytosol. Dihydrolipoamide:NAD+ oxidoreductase (EC 1.8.1.4), encoded by CP012938_1_154 or CP012938_1_1599 or CP012938_1_3211. KEGG R01698; MetaNetX MNXR100066.
- H+ + NAD + CoA + 2-Oxoadipate -> CO2 + NADH + Glutaryl-CoA in the cytosol. 2-oxoadipate dehydrogenase complex (EC 1.8.1.4), encoded by CP012938_1_154 or CP012938_1_156 or CP012938_1_1599 or CP012938_1_3211. KEGG R01933; MetaNetX MNXR94818.
- Dihydrolipoamide + Glutaryl-CoA <-> H+ + CoA + S-Glutaryldihydrolipoamide in the cytosol. Glutaryl-CoA:dihydrolipoamide S-succinyltransferase (EC 2.3.1.61), encoded by CP012938_1_156.
- NAD + Dihydrolipolprotein <-> H+ + NADH + Lipoylprotein in the cytosol. dihydrolipoylprotein:NAD+ oxidoreductase (EC 1.8.1.4), encoded by CP012938_1_154 or CP012938_1_1599 or CP012938_1_3211. KEGG R03815; MetaNetX MNXR100069.
- NAD + 2-Oxoglutarate + CoA -> CO2 + NADH + Succinyl-CoA in the cytosol. 2-Oxoglutarate dehydrogenase complex (EC 1.8.1.4), encoded by CP012938_1_154 or CP012938_1_156 or CP012938_1_1599 or CP012938_1_3211. KEGG R08549; MetaNetX MNXR95655.
- Succinyl-CoA + Dihydrolipoamide <-> CoA + S-Succinyldihydrolipoamide in the cytosol. succinyl-CoA:enzyme N6-(dihydrolipoyl)lysine S-succinyltransferase (EC 2.3.1.61), encoded by CP012938_1_156.
- NAD + Dihydrolipoamide-E <-> H+ + NADH + Enzyme N6-(lipoyl)lysine in the cytosol. enzyme N6-(dihydrolipoyl)lysine:NAD+ oxidoreductase (EC 1.8.1.4), encoded by CP012938_1_154 or CP012938_1_1599 or CP012938_1_3211.